Fatty acid biosynthesis in Bifidobacterium asteroides PRL2011
Subsystem of KBase model GCF_000304215.1, a genome-scale metabolic model of Bifidobacterium asteroides PRL2011. It holds 11 reactions and 6 genes.
The model file names no subsystems; reactions are grouped by the subsystem or pathway that their identifiers have in BiGG, VMH, KEGG or MetaCyc, so a group may be only a fragment of its pathway.

1. biotin-carboxyl-carrier-protein:carbon-dioxide ligase (ADP-forming), EC 6.3.4.14
   ATP + H2CO3 + Holo-[carboxylase] ⇌ ADP + Phosphate + H+ + Carboxybiotin-carboxyl-carrier protein  (cytosol)
   Genes: BAST_RS07330

2. (3R)-3-Hydroxypalmitoyl-[acyl-carrier-protein]:NADP+ oxidoreductase, EC 1.1.1.100, 2.3.1.85, 2.3.1.86
   NADP + R-3-hydroxypalmitoyl-acyl-carrierprotein- ⇌ NADPH + 3-oxohexadecanoyl-acp  (cytosol)
   Genes: BAST_RS01305 and BAST_RS00880

3. (3R)-3-Hydroxydodecanoyl-[acyl-carrier-protein]:NADP+ oxidoreductase, EC 1.1.1.100, 2.3.1.85, 2.3.1.86
   NADP + D-3-Hydroxydodecanoyl-[acp] ⇌ NADPH + 3-oxododecanoyl-acp  (cytosol)
   Genes: BAST_RS01305 and BAST_RS00880

4. (3R)-3-Hydroxydecanoyl-[acyl-carrier-protein]:NADP+ oxidoreductase, EC 1.1.1.100, 2.3.1.85, 2.3.1.86
   NADP + (R)-3-Hydroxydecanoyl-[acyl-carrier protein] ⇌ NADPH + H+ + 3-oxodecanoyl-acp  (cytosol)
   Genes: BAST_RS01305 and BAST_RS00880

5. (3R)-3-Hydroxyhexanoyl-[acyl-carrier-protein]:NADP+ oxidoreductase, EC 1.1.1.100, 2.3.1.85, 2.3.1.86
   NADP + D-3-Hydroxyhexanoyl-[acp] ⇌ NADPH + 3-Oxohexanoyl-[acp]  (cytosol)
   Genes: BAST_RS01305 and BAST_RS00880

6. fatty-acid--CoA ligase (hexadecenoate), peroxisomal
   ATP + CoA + hexadecenoate → PPi + AMP + Hexadecenoyl-CoA  (cytosol)
   Genes: BAST_RS04405 and BAST_RS03695 and BAST_RS03720

7. (3R)-3-Hydroxybutanoyl-[acyl-carrier protein]:NADP+ oxidoreductase, EC 1.1.1.100, 2.3.1.85, 2.3.1.86
   NADP + (R)-3-Hydroxybutanoyl-[acyl-carrier protein] ⇌ NADPH + Acetoacetyl-ACP  (cytosol)
   Genes: BAST_RS01305 and BAST_RS00880

8. FabH, EC 2.3.1.180
   CoA + CO2 + Acetoacetyl-ACP → Acetyl-CoA + Malonyl-acyl-carrierprotein-  (cytosol)

9. Palmitate:CoA ligase (AMP-forming), EC 6.2.1.3
   ATP + CoA + Palmitate → PPi + AMP + H+ + Palmitoyl-CoA  (cytosol)
   Genes: BAST_RS04405 and BAST_RS03695 and BAST_RS03720

10. (3R)-3-Hydroxytetradecanoyl-[acyl-carrier-protein]:NADP+ oxidoreductase, EC 1.1.1.100, 2.3.1.85, 2.3.1.86
   NADP + HMA ⇌ NADPH + 3-oxotetradecanoyl-acp  (cytosol)
   Genes: BAST_RS01305 and BAST_RS00880

11. (3R)-3-Hydroxyoctanoyl-[acyl-carrier-protein]:NADP+ oxidoreductase, EC 1.1.1.100, 2.3.1.85, 2.3.1.86
   NADP + (R)-3-Hydroxyoctanoyl-[acyl-carrier protein] ⇌ NADPH + H+ + 3-oxooctanoyl-acp  (cytosol)
   Genes: BAST_RS01305 and BAST_RS00880

Genes: BAST_RS07330, BAST_RS01305, BAST_RS00880, BAST_RS04405, BAST_RS03695, BAST_RS03720